SRR9206195.asm1 (Gibbons-Lab/2021_microbiome_course_data): Histidine metabolism
Organism: an organism or community that the file does not name
21 reactions and 15 genes.
The model file names no subsystems; reactions are grouped by the subsystem or pathway that their identifiers have in BiGG, VMH, KEGG or MetaCyc, so a group may be only a fragment of its pathway.

- Allantoate + H2O ⇌ (-)-Ureidoglycolate + Urea in the cytosol. Allantoate amidinohydrolase  reversible (EC 3.5.3.4), no gene assigned.
- N-Formyl-L-glutamate + H2O → Formate + L-Glutamate + H+ in the cytosol. N-Formyl-L-glutamate amidohydrolase (EC 3.5.1.68), no gene assigned.
- L-Glutamate + 3-(Imidazol-4-yl)-2-oxopropyl phosphate → 2-Oxoglutarate + L-Histidinol phosphate in the cytosol. Histidinol-phosphate transaminase (EC 2.6.1.9), encoded by k141_44_30.
- H2O + L-Histidinol phosphate → L-Histidinol + Phosphate in the cytosol. Histidinol-phosphatase (EC 3.1.3.15), encoded by k141_33_19 or k141_44_31.
- H2O + L-Histidinol + 2 NAD+ → 3 H+ + L-Histidine + 2 NADH in the cytosol. Histidinol dehydrogenase, cytosol (EC 1.1.1.23), encoded by k141_44_29.
- L-Histidine → Ammonium + Urocanate in the cytosol. Histidase r (EC 4.3.1.3), encoded by k141_53_15.
- H2O + Urocanate → 4-Imidazolone-5-propanoate in the cytosol. Urocanase (EC 4.2.1.49), encoded by k141_53_14.
- 4-Imidazolone-5-propanoate + H2O → N-Formimino-L-glutamate in the cytosol. 4 Imidazolone 5 propanoate propionase, encoded by k141_53_16.
- H2O + N-Formimino-L-glutamate → Formamide + L-Glutamate in the cytosol. N Formimino L glutamate formiminohydrolase, no gene assigned.
- 4-Imidazolone-5-propanoate + H2O → N-Formimidoyl-L-glutamate in the cytosol. Imidazolonepropionase (EC 3.5.2.7), encoded by k141_53_16.
- N-Formimidoyl-L-glutamate + 5,6,7,8-Tetrahydrofolate → 5-Formiminotetrahydrofolate + L-Glutamate in the cytosol. Formimidoyltransferase cyclodeaminase (EC 2.1.2.5, 4.3.1.4), encoded by k141_53_13.
- H2O + L-Histidinol + 2 NAD+ → 3 H+ + L-Histidine + 2 NADH in the cytosol. Histidinol dehydrogenase (EC 1.1.1.23), encoded by k141_44_29.
- L-Histidinol + NAD+ ⇌ H+ + L-histidinal + NADH in the cytosol. Histidinol dehydrogenase step (Histidinal forming), encoded by k141_44_29.
- H2O + L-histidinal + NAD+ → 2 H+ + L-Histidine + NADH in the cytosol. Histidinol dehydrogenase (histidine forming), encoded by k141_44_29.
- ATP + Alpha-D-Ribose 5-phosphate ⇌ AMP + H+ + 5-Phospho-alpha-D-ribose 1-diphosphate in the cytosol. Phosphoribosylpyrophosphate synthetase (EC 2.7.6.1), encoded by k141_44_235.
- ATP + 5-Phospho-alpha-D-ribose 1-diphosphate → Diphosphate + 1-(5-Phosphoribosyl)-ATP in the cytosol. ATP phosphoribosyltransferase (EC 2.4.2.17), encoded by k141_44_28.
- H2O + 1-(5-Phosphoribosyl)-ATP → H+ + Diphosphate + 1-(5-Phosphoribosyl)-AMP in the cytosol. Phosphoribosyl-ATP pyrophosphatase (EC 3.6.1.31), encoded by k141_33_63 or k141_44_29 or k141_44_35.
- H2O + 1-(5-Phosphoribosyl)-AMP → 1-(5-Phosphoribosyl)-5-[(5-phosphoribosylamino)methylideneamino]imidazole-4-carboxamide in the cytosol. Phosphoribosyl-AMP cyclohydrolase (EC 3.5.4.19), encoded by k141_44_29 or k141_44_35.
- 1-(5-Phosphoribosyl)-5-[(5-phosphoribosylamino)methylideneamino]imidazole-4-carboxamide ⇌ 5-[(5-phospho-1-deoxyribulos-1-ylamino)methylideneamino]-1-(5-phosphoribosyl)imidazole-4-carboxamide in the cytosol. 1-(5-phosphoribosyl)-5-[(5-phosphoribosylamino)methylideneamino)imidazole-4-carboxamide isomerase (EC 5.3.1.16), encoded by k141_44_33 or k141_44_34.
- L-Glutamine + 5-[(5-phospho-1-deoxyribulos-1-ylamino)methylideneamino]-1-(5-phosphoribosyl)imidazole-4-carboxamide → 5-Amino-1-(5-Phospho-D-ribosyl)imidazole-4-carboxamide + D-erythro-1-(Imidazol-4-yl)glycerol 3-phosphate + L-Glutamate + H+ in the cytosol. Imidazole-glycerol-3-phosphate synthase (EC 2.4.2.-, 4.1.3.-), encoded by k141_44_32 or k141_44_34 or (k141_44_32 and k141_44_34).
- D-erythro-1-(Imidazol-4-yl)glycerol 3-phosphate → H2O + 3-(Imidazol-4-yl)-2-oxopropyl phosphate in the cytosol. Imidazoleglycerol-phosphate dehydratase (EC 4.2.1.19), encoded by k141_44_31.